One subsystem of AGORA2 Escherichia coli P0298942 11, a genome-scale metabolic model of Escherichia coli P0298942 11, version 2.01: 17 reactions and 9 genes.

1. 8-amino-7-oxononanoate synthase, EC 2.3.1.47
   L-alanine + H+ + Pimeloyl-CoA <-> 8-Amino-7-oxononanoate + CO2 + CoA  (cytosol)

2. adenosylmethionine-8-amino-7-oxononanoate transaminase, EC 2.6.1.62
   8-Amino-7-oxononanoate + S-Adenosyl-L-methionine <-> S-Adenosyl-4-methylthio-2-oxobutanoate + 7,8-Diaminononanoate  (cytosol)
   Genes: 1116148.3.1168.peg

3. dethiobiotin synthase, EC 6.3.3.3
   ATP + CO2 + 7,8-Diaminononanoate -> ADP + Dethiobiotin + 3 H+ + phosphate  (cytosol)
   Genes: 1116148.3.1172.peg or 1116148.3.2061.peg

4. Biotin synthase, EC 2.8.1.6
   S-Adenosyl-L-methionine + Dethiobiotin + Sulfur -> Biotin + 5-Deoxyadenosine + H+ + L-methionine  (cytosol)
   Genes: 1116148.3.1169.peg

5. Biotin sulfoxide reductase, EC 1.-.-.-
   d-biotin d-sulfoxide + H+ + NADH -> Biotin + H2O + NAD+  (cytosol)
   Genes: ECP029894211_RS04470

6. Biotin sulfoxide reductase, EC 1.-.-.-
   d-biotin d-sulfoxide + H+ + NADPH -> Biotin + H2O + NADP+  (cytosol)
   Genes: ECP029894211_RS04470

7. biotin-carboxyl-carrier-protein:carbon-dioxide ligase (ADP-forming)
   Holocarboxylase (biotin covalent bound to Lys residue of apoC) + ATP + Bicarbonate -> ADP + Carboxybiotin-carboxyl-carrier protein + H+ + phosphate  (cytosol)
   Genes: unknown gene and ECP029894211_RS02270 and ECP029894211_RS05610 and ECP029894211_RS05615

8. Malonyl-CoA methyltransferase BioC, EC 2.1.1.197
   S-Adenosyl-L-methionine + Malonyl-CoA -> S-Adenosyl-L-homocysteine + Malonyl-CoA methyl ester  (cytosol)

9. Malonyl-CoA condensation catalyzed by FabH
   H+ + Malonyl-[acyl-carrier protein] + Malonyl-CoA methyl ester -> 3-ketoglutaryl-ACP methyl ester + CO2 + CoA  (cytosol)

10. 3-ketoacyl-ACP-reductase (FabG)
   3-ketoglutaryl-ACP methyl ester + H+ + NADPH -> 3-hydroxyglutaryl-ACP methyl ester + NADP+  (cytosol)

11. 3-hydroxyacyl-ACP-dehydratase (FabZ)
   3-hydroxyglutaryl-ACP methyl ester -> Enoylglutaryl-ACP methyl ester + H2O  (cytosol)

12. Enoyl-ACP-reductase (FabI)
   Enoylglutaryl-ACP methyl ester + H+ + NADPH -> Glutaryl-ACP methyl ester + NADP+  (cytosol)

13. Glutaryl-ACP condensation catalyzed by FabB or FabF
   Glutaryl-ACP methyl ester + H+ + Malonyl-[acyl-carrier protein] -> 3-ketopimeloyl-ACP methyl ester + acyl carrier protein + CO2  (cytosol)

14. 3-ketoacyl-ACP-reductase (FabG)
   3-ketopimeloyl-ACP methyl ester + H+ + NADPH -> 3-hydroxypimeloyl-ACP methyl ester + NADP+  (cytosol)

15. 3-hydroxyacyl-ACP-dehydratase (FabZ)
   3-hydroxypimeloyl-ACP methyl ester -> Enoylpimeloyl-ACP methyl ester + H2O  (cytosol)

16. Enoyl-ACP-reductase (FabI)
   Enoylpimeloyl-ACP methyl ester + H+ + NADPH -> NADP+ + Pimeloyl-ACP methyl ester  (cytosol)

17. Cleavage of ester from pimeloyl-ACP methyl ester (BioH), EC 3.1.1.85
   H2O + Pimeloyl-ACP methyl ester -> H+ + methanol + Pimeloyl-ACP  (cytosol)
   Genes: 1116148.3.4089_4.peg

Subsystem: Biotin metabolism